Lipopolysaccharide Biosynthesis / Recycling in Thiobacimonas profunda JLT2016
Subsystem of EMBL GEMs Thiobacimonas profunda JLT2016, a genome-scale metabolic model of Thiobacimonas profunda JLT2016. It holds 15 reactions and 13 genes.
The model file names no subsystems; reactions are grouped by the subsystem or pathway that their identifiers have in BiGG, VMH, KEGG or MetaCyc, so a group may be only a fragment of its pathway.

- D-Arabinose 5-phosphate + H2O + Phosphoenolpyruvate → 3-Deoxy-D-manno-octulosonate 8-phosphate + Phosphate in the cytosol. 3-deoxy -D-manno-octulosonic -acid 8-phosphate synthase (EC 2.5.1.55), encoded by WP_076623001.1.
- H2O + 3-Deoxy-D-manno-octulosonate 8-phosphate → 3-Deoxy-D-manno-2-octulosonate + Phosphate in the cytosol. 3-deoxy-manno-octulosonate-8-phosphatase (EC 3.1.3.45), no gene assigned.
- CTP + 3-Deoxy-D-manno-2-octulosonate → CMP-3-deoxy-D-manno-octulosonate + Diphosphate in the cytosol. 3-deoxy-manno-octulosonate cytidylyltransferase (EC 2.7.7.38), encoded by WP_076623002.1.
- CMP-3-deoxy-D-manno-octulosonate + 2,3,2'3'-Tetrakis(beta-hydroxymyristoyl)-D-glucosaminyl-1,6-beta-D-glucosamine 1,4'-bisphosphate → CMP + H+ + KDO-lipid IV(A) in the cytosol. 3-deoxy-D-manno-octulosonic acid transferase (EC 2.4.99.12), encoded by WP_076623954.1.
- CMP-3-deoxy-D-manno-octulosonate + KDO-lipid IV(A) → CMP + H+ + KDO(2)-lipid IV(A) in the cytosol. 3-deoxy-D-manno-octulosonic acid transferase (EC 2.4.99.13), encoded by WP_076623954.1.
- Dodecanoyl-ACP (n-C12:0ACP) + KDO(2)-lipid IV(A) → Acyl carrier protein + KDO(2)-lipid IV(A) with laurate in the cytosol. Endotoxin Synthesis (lauroyl transferase) (EC 2.3.1.241), encoded by WP_076624124.1.
- (R)-3-Hydroxytetradecanoyl-[acyl-carrier protein] + UDP-N-acetyl-D-glucosamine ⇌ Acyl carrier protein + UDP-3-O-(3-hydroxytetradecanoyl)-N-acetylglucosamine in the cytosol. UDP-N-acetylglucosamine acyltransferase (EC 2.3.1.129), encoded by WP_076625438.1 or (WP_017469623.1 and WP_076625438.1).
- H2O + UDP-3-O-(3-hydroxytetradecanoyl)-N-acetylglucosamine → Acetate + UDP-3-O-(3-hydroxytetradecanoyl)-D-glucosamine in the cytosol. UDP-3-O-acetylglucosamine deacetylase (EC 3.5.1.108), encoded by WP_076625488.1.
- (R)-3-Hydroxytetradecanoyl-[acyl-carrier protein] + UDP-3-O-(3-hydroxytetradecanoyl)-D-glucosamine → Acyl carrier protein + H+ + UDP-2,3-bis(3-hydroxytetradecanoyl)glucosamine in the cytosol. UDP-3-O-(3-hydroxymyristoyl)glucosamine acyltransferase (EC 2.3.1.191), encoded by WP_076624542.1.
- 2,3-Bis(3-hydroxytetradecanoyl)-beta-D-glucosaminyl 1-phosphate + UDP-2,3-bis(3-hydroxytetradecanoyl)glucosamine → H+ + Lipid A Disaccharide + UDP in the cytosol. Lipid A disaccaride synthase (EC 2.4.1.182), encoded by WP_076624696.1.
- ATP + Lipid A Disaccharide → ADP + H+ + 2,3,2'3'-Tetrakis(beta-hydroxymyristoyl)-D-glucosaminyl-1,6-beta-D-glucosamine 1,4'-bisphosphate in the cytosol. Tetraacyldisaccharide 4'kinase (EC 2.7.1.130), encoded by WP_076622106.1.
- H2O + UDP-2,3-bis(3-hydroxytetradecanoyl)glucosamine → 2 H+ + 2,3-Bis(3-hydroxytetradecanoyl)-beta-D-glucosaminyl 1-phosphate + UMP in the cytosol. UDP-sugar hydrolase (EC 3.6.1.54), encoded by WP_076622661.1.
- KDO(2)-lipid IV(A) with laurate + Myristoyl-ACP (n-C14:0ACP) → Acyl carrier protein + KDO(2)-lipid (A) in the cytosol. Endotoxin Synthesis (myristoyl transferase) (EC 2.3.1.243), no gene assigned.
- ATP [cytosol] + H2O [cytosol] + KDO(2)-lipid (A) [cytosol] → ADP [cytosol] + H+ [cytosol] + Phosphate [cytosol] + KDO(2)-lipid (A) [periplasm]. Lipid A transport via ABC system (periplasm), encoded by WP_076622091.1 or WP_076622478.1.
- KDO(2)-lipid (A) [periplasm] → KDO(2)-lipid (A) [extracellular space]. Lipid A transport via vector (periplasm to extracellular), no gene assigned.